One subsystem of 166 (SBRG/bigg_models), a genome-scale metabolic model of an organism or community that the file does not name: 325 reactions and 231 genes (part 2 of 2).

- KDO(2)-lipid IV(A) [cytosol] + H2O [cytosol] + ATP [cytosol] → ADP [cytosol] + H+ [cytosol] + Phosphate [cytosol] + KDO(2)-lipid IV(A) [periplasm]. KDO(2)-lipid IV A transport via ABC system (periplasm), encoded by UM146_12980.
- Mn2+ [periplasm] + H+ [periplasm] → H+ [cytosol] + Mn2+ [cytosol]. Manganese (Mn+2) transport in via proton symport (periplasm), encoded by UM146_04640.
- L-Lactate [periplasm] + H+ [periplasm] ⇌ H+ [cytosol] + L-Lactate [cytosol]. L-LACt2rpp, encoded by UM146_01525.
- L-alanine-D-glutamate [periplasm] + H+ [periplasm] → H+ [cytosol] + L-alanine-D-glutamate [cytosol]. L-alanyl-D-glutamate transport in via proton symport (periplasm), encoded by UM146_08980 or UM146_17615 or UM146_20890 or UM146_14060.
- L-alanine-L-glutamate [periplasm] + H+ [periplasm] → H+ [cytosol] + L-alanine-L-glutamate [cytosol]. L-alanyl-L-glutamate transport in via proton symport (periplasm), encoded by UM146_08980 or UM146_17615 or UM146_20890 or UM146_14060.
- L-Leucine [periplasm] + H2O [cytosol] + ATP [cytosol] → H+ [cytosol] + ADP [cytosol] + L-Leucine [cytosol] + Phosphate [cytosol]. L-leucine transport via ABC system (periplasm), encoded by (UM146_17360 and UM146_17365 and UM146_17375 and UM146_17395 and UM146_17370) or (UM146_17360 and UM146_17365 and UM146_17375 and UM146_17380 and UM146_17370).
- H+ [periplasm] + L-Leucine [periplasm] ⇌ H+ [cytosol] + L-Leucine [cytosol]. L-leucine reversible transport via proton symport (periplasm), encoded by UM146_15355.
- H+ [periplasm] + Lipoate [periplasm] → Lipoate [cytosol] + H+ [cytosol]. Lipoate transport via proton symport (periplasm), no gene assigned.
- L-Lyxose [periplasm] + H+ [periplasm] → L-Lyxose [cytosol] + H+ [cytosol]. L-Lyxose transport via proton symport (periplasm), encoded by UM146_19765.
- D-Malate [periplasm] + 2 H+ [periplasm] → 2 H+ [cytosol] + D-Malate [cytosol]. D-Malate transport via proton symport (2 H) (periplasm), encoded by UM146_17795.
- H2O [cytosol] + ATP [cytosol] + Maltohexaose [periplasm] → H+ [cytosol] + ADP [cytosol] + Phosphate [cytosol] + Maltohexaose [cytosol]. Maltohexaose transport via ABC system (periplasm), encoded by UM146_20285 and UM146_20280 and UM146_20275 and UM146_20295.
- Maltopentaose [periplasm] + H2O [cytosol] + ATP [cytosol] → ADP [cytosol] + H+ [cytosol] + Phosphate [cytosol] + Maltopentaose [cytosol]. Maltopentaose transport via ABC system (periplasm), encoded by UM146_20285 and UM146_20280 and UM146_20275 and UM146_20295.
- H2O [cytosol] + ATP [cytosol] + Maltotriose [periplasm] → H+ [cytosol] + ADP [cytosol] + Phosphate [cytosol] + Maltotriose [cytosol]. Maltotriose transport via ABC system (periplasm) (EC 3.6.3), encoded by UM146_20285 and UM146_20280 and UM146_20275 and UM146_20295.
- H2O [cytosol] + Maltotetraose [periplasm] + ATP [cytosol] → H+ [cytosol] + ADP [cytosol] + Phosphate [cytosol] + Maltotetraose [cytosol]. Maltotetraose transport via ABC system (periplasm) (EC 3.6.3), encoded by UM146_20285 and UM146_20280 and UM146_20275 and UM146_20295.
- H2O [cytosol] + Maltose [periplasm] + ATP [cytosol] → H+ [cytosol] + ADP [cytosol] + Maltose [cytosol] + Phosphate [cytosol]. Maltose transport via ABC system (periplasm) (EC 3.6.3.19), encoded by UM146_20285 and UM146_20280 and UM146_20275 and UM146_20295.
- Phosphoenolpyruvate [cytosol] + Maltose [periplasm] → Maltose 6'-phosphate [cytosol] + Pyruvate [cytosol]. Maltose transport via PEP:Pyr PTS (periplasm), encoded by UM146_04535 and UM146_09050 and UM146_04545 and UM146_04540.
- D-Mannose 6-phosphate [periplasm] + 2 Phosphate [cytosol] → D-Mannose 6-phosphate [cytosol] + 2 Phosphate [periplasm]. Mannose-6-phosphate transport via phosphate antiport (periplasm), encoded by UM146_18540.
- Phosphoenolpyruvate [cytosol] + D-Mannose [periplasm] → Pyruvate [cytosol] + D-Mannose 6-phosphate [cytosol]. D-mannose transport via PEP:Pyr PTS (periplasm), encoded by UM146_08085 and UM146_08080 and UM146_08075 and UM146_04545 and UM146_04540.
- H+ [periplasm] + Melibiose [cytosol] → H+ [cytosol] + Melibiose [periplasm]. Melibiose transport in via antiport (periplasm), encoded by UM146_09380.
- Methanol [periplasm] ⇌ Methanol [cytosol]. Methanol reversible transport via diffusion (periplasm), spontaneous (no gene).
- D-Methionine [periplasm] + H2O [cytosol] + ATP [cytosol] → H+ [cytosol] + ADP [cytosol] + D-Methionine [cytosol] + Phosphate [cytosol]. D-methionine transport via ABC system (periplasm), encoded by UM146_23800 and UM146_23805 and UM146_23795.
- H2O [cytosol] + ATP [cytosol] + L-Methionine Sulfoxide [periplasm] → H+ [cytosol] + ADP [cytosol] + Phosphate [cytosol] + L-Methionine Sulfoxide [cytosol]. L-methionine S-oxide transport via ABC system (periplasm), no gene assigned.
- H2O [cytosol] + L-methionine-R-sulfoxide [periplasm] + ATP [cytosol] → H+ [cytosol] + ADP [cytosol] + Phosphate [cytosol] + L-methionine-R-sulfoxide [cytosol]. L-methionine R-oxide transport via ABC system (periplasm), no gene assigned.
- H2O [cytosol] + ATP [cytosol] + L-Methionine [periplasm] → H+ [cytosol] + ADP [cytosol] + Phosphate [cytosol] + L-Methionine [cytosol]. L-methionine transport via ABC system (periplasm), encoded by UM146_23800 and UM146_23805 and UM146_23795.
- D-Mannitol [periplasm] + Phosphoenolpyruvate [cytosol] → Pyruvate [cytosol] + D-Mannitol 1-phosphate [cytosol]. Mannitol transport via PEP:Pyr PTS (periplasm), encoded by UM146_18140 and UM146_04545 and UM146_04540.
- H2O [cytosol] + ATP [cytosol] + methanesulfonate [periplasm] → H+ [cytosol] + methanesulfonate [cytosol] + ADP [cytosol] + Phosphate [cytosol]. Methanesulfonate transport via ABC system (periplasm), encoded by ssuA and UM146_12880 and UM146_12875.
- Nicotinate [periplasm] → Nicotinate [cytosol]. Nicotinic acid uptake (periplasm), no gene assigned.
- NMN [periplasm] → NMN [cytosol]. NMN permease (periplasm), encoded by UM146_13900.
- H2O [cytosol] + NMN [periplasm] → H+ [cytosol] + Nicotinamide [cytosol] + alpha-D-Ribose 5-phosphate [cytosol]. NMN transport via NMN glycohydrolase (periplasm) (EC 3.2.2.14), no gene assigned.
- Orotate [periplasm] + 2 H+ [periplasm] → Orotate [cytosol] + 2 H+ [cytosol]. Orotate transport via proton symport (2 H) (periplasm), encoded by UM146_17795.
- H2O [cytosol] + 1,2-didodecanoyl-sn-glycerol 3-phosphate [cytosol] + ATP [cytosol] → H+ [cytosol] + ADP [cytosol] + Phosphate [cytosol] + 1,2-didodecanoyl-sn-glycerol 3-phosphate [periplasm]. Phosphatidate transport via ABC system (n-C12:0, periplasm), encoded by UM146_12980.
- H2O [cytosol] + ATP [cytosol] + 1,2-ditetradecanoyl-sn-glycerol 3-phosphate [cytosol] → H+ [cytosol] + ADP [cytosol] + Phosphate [cytosol] + 1,2-ditetradecanoyl-sn-glycerol 3-phosphate [periplasm]. Phosphatidate transport via ABC system (n-C14:0, periplasm), encoded by UM146_12980.
- H2O [cytosol] + ATP [cytosol] + 1,2-ditetradec-7-enoyl-sn-glycerol 3-phosphate [cytosol] → H+ [cytosol] + ADP [cytosol] + Phosphate [cytosol] + 1,2-ditetradec-7-enoyl-sn-glycerol 3-phosphate [periplasm]. Phosphatidate transport via ABC system (n-C14:1, periplasm), encoded by UM146_12980.
- H2O [cytosol] + 1,2-dihexadecanoyl-sn-glycerol 3-phosphate [cytosol] + ATP [cytosol] → H+ [cytosol] + ADP [cytosol] + Phosphate [cytosol] + 1,2-dihexadecanoyl-sn-glycerol 3-phosphate [periplasm]. Phosphatidate transport via ABC system (n-C16:0, periplasm), encoded by UM146_12980.
- 1,2-dihexadec-9-enoyl-sn-glycerol 3-phosphate [cytosol] + H2O [cytosol] + ATP [cytosol] → H+ [cytosol] + ADP [cytosol] + Phosphate [cytosol] + 1,2-dihexadec-9-enoyl-sn-glycerol 3-phosphate [periplasm]. Phosphatidate transport via ABC system (n-C16:1, periplasm), encoded by UM146_12980.
- 1,2-dioctadecanoyl-sn-glycerol 3-phosphate [cytosol] + ATP [cytosol] + H2O [cytosol] → H+ [cytosol] + ADP [cytosol] + Phosphate [cytosol] + 1,2-dioctadecanoyl-sn-glycerol 3-phosphate [periplasm]. Phosphatidate transport via ABC system (n-C18:0, periplasm), encoded by UM146_12980.
- 1,2-dioctadec-11-enoyl-sn-glycerol 3-phosphate [cytosol] + H2O [cytosol] + ATP [cytosol] → ADP [cytosol] + H+ [cytosol] + Phosphate [cytosol] + 1,2-dioctadec-11-enoyl-sn-glycerol 3-phosphate [periplasm]. Phosphatidate transport via ABC system (n-C18:1, periplasm), encoded by UM146_12980.
- Phenylacetaldehyde [periplasm] + H+ [periplasm] ⇌ H+ [cytosol] + Phenylacetaldehyde [cytosol]. Phenylacetaldehyde reversible transport via proton symport (periplasm), no gene assigned.
- H2O [cytosol] + phosphatidylethanolamine (didodecanoyl, n-C12:0) [cytosol] + ATP [cytosol] → H+ [cytosol] + ADP [cytosol] + Phosphate [cytosol] + phosphatidylethanolamine (didodecanoyl, n-C12:0) [periplasm]. Phosphatidylethanolamine transport via ABC system (n-C12:0, periplasm), encoded by UM146_12980.
- H2O [cytosol] + phosphatidylethanolamine (ditetradecanoyl, n-C14:0) [cytosol] + ATP [cytosol] → H+ [cytosol] + ADP [cytosol] + phosphatidylethanolamine (ditetradecanoyl, n-C14:0) [periplasm] + Phosphate [cytosol]. Phosphatidylethanolamine transport via ABC system (n-C14:0, periplasm), encoded by UM146_12980.
- H2O [cytosol] + phosphatidylethanolamine (ditetradec-7-enoyl, n-C14:1) [cytosol] + ATP [cytosol] → H+ [cytosol] + ADP [cytosol] + Phosphate [cytosol] + phosphatidylethanolamine (ditetradec-7-enoyl, n-C14:1) [periplasm]. Phosphatidylethanolamine transport via ABC system (n-C14:1, periplasm), encoded by UM146_12980.
- H2O [cytosol] + ATP [cytosol] + phosphatidylethanolamine (dihexadecanoyl, n-C16:0) [cytosol] → H+ [cytosol] + ADP [cytosol] + Phosphate [cytosol] + phosphatidylethanolamine (dihexadecanoyl, n-C16:0) [periplasm]. Phosphatidylethanolamine transport via ABC system (n-C16:0, periplasm), encoded by UM146_12980.
- H2O [cytosol] + phosphatidylethanolamine (dihexadec-9enoyl, n-C16:1) [cytosol] + ATP [cytosol] → H+ [cytosol] + ADP [cytosol] + Phosphate [cytosol] + phosphatidylethanolamine (dihexadec-9enoyl, n-C16:1) [periplasm]. Phosphatidylethanolamine transport via ABC system (n-C16:1, periplasm), encoded by UM146_12980.
- H2O [cytosol] + phosphatidylethanolamine (dioctadecanoyl, n-C18:0) [cytosol] + ATP [cytosol] → H+ [cytosol] + ADP [cytosol] + phosphatidylethanolamine (dioctadecanoyl, n-C18:0) [periplasm] + Phosphate [cytosol]. Phosphatidylethanolamine transport via ABC system (n-C18:0, periplasm), encoded by UM146_12980.
- phosphatidylethanolamine (dioctadec-11-enoyl, n-C18:1) [cytosol] + H2O [cytosol] + ATP [cytosol] → H+ [cytosol] + ADP [cytosol] + Phosphate [cytosol] + phosphatidylethanolamine (dioctadec-11-enoyl, n-C18:1) [periplasm]. Phosphatidylethanolamine transport via ABC system (n-C18:1, periplasm), encoded by UM146_12980.
- H2O [cytosol] + ATP [cytosol] + Phosphatidylglycerol (didodecanoyl, n-C12:0) [cytosol] → H+ [cytosol] + ADP [cytosol] + Phosphatidylglycerol (didodecanoyl, n-C12:0) [periplasm] + Phosphate [cytosol]. Phosphatidylglycerol transport via ABC system (n-C12:0, periplasm), encoded by UM146_12980.
- H2O [cytosol] + ATP [cytosol] + Phosphatidylglycerol (ditetradecanoyl, n-C14:0) [cytosol] → H+ [cytosol] + ADP [cytosol] + Phosphatidylglycerol (ditetradecanoyl, n-C14:0) [periplasm] + Phosphate [cytosol]. Phosphatidylglycerol transport via ABC system (n-C14:0, periplasm), encoded by UM146_12980.
- H2O [cytosol] + ATP [cytosol] + Phosphatidylglycerol (ditetradec-7-enoyl, n-C14:1) [cytosol] → H+ [cytosol] + ADP [cytosol] + Phosphate [cytosol] + Phosphatidylglycerol (ditetradec-7-enoyl, n-C14:1) [periplasm]. Phosphatidylglycerol transport via ABC system (n-C14:1, periplasm), encoded by UM146_12980.
- Phosphatidylglycerol (dihexadecanoyl, n-C16:0) [cytosol] + H2O [cytosol] + ATP [cytosol] → ADP [cytosol] + H+ [cytosol] + Phosphate [cytosol] + Phosphatidylglycerol (dihexadecanoyl, n-C16:0) [periplasm]. Phosphatidylglycerol transport via ABC system (n-C16:0, periplasm), encoded by UM146_12980.
- H2O [cytosol] + Phosphatidylglycerol (dihexadec-9-enoyl, n-C16:1) [cytosol] + ATP [cytosol] → H+ [cytosol] + ADP [cytosol] + Phosphatidylglycerol (dihexadec-9-enoyl, n-C16:1) [periplasm] + Phosphate [cytosol]. Phosphatidylglycerol transport via ABC system (n-C16:1, periplasm), encoded by UM146_12980.
- H2O [cytosol] + ATP [cytosol] + Phosphatidylglycerol (dioctadecanoyl, n-C18:0) [cytosol] → H+ [cytosol] + ADP [cytosol] + Phosphate [cytosol] + Phosphatidylglycerol (dioctadecanoyl, n-C18:0) [periplasm]. Phosphatidylglycerol transport via ABC system (n-C18:0, periplasm), encoded by UM146_12980.
- Phosphatidylglycerol (dioctadec-11-enoyl, n-C18:1) [cytosol] + H2O [cytosol] + ATP [cytosol] → H+ [cytosol] + ADP [cytosol] + Phosphate [cytosol] + Phosphatidylglycerol (dioctadec-11-enoyl, n-C18:1) [periplasm]. Phosphatidylglycerol transport via ABC system (n-C18:1, periplasm), encoded by UM146_12980.
- Phosphatidylglycerophosphate (didodecanoyl, n-C12:0) [cytosol] + H2O [cytosol] + ATP [cytosol] → H+ [cytosol] + Phosphatidylglycerophosphate (didodecanoyl, n-C12:0) [periplasm] + Phosphate [cytosol] + ADP [cytosol]. Phosphatidylglycerophosphate transport via ABC system (n-C12:0, periplasm), encoded by UM146_12980.
- Phosphatidylglycerophosphate (ditetradecanoyl, n-C14:0) [cytosol] + H2O [cytosol] + ATP [cytosol] → ADP [cytosol] + H+ [cytosol] + Phosphate [cytosol] + Phosphatidylglycerophosphate (ditetradecanoyl, n-C14:0) [periplasm]. Phosphatidylglycerophosphate transport via ABC system (n-C14:0, periplasm), encoded by UM146_12980.
- Phosphatidylglycerophosphate (ditetradec-7-enoyl, n-C14:1) [cytosol] + H2O [cytosol] + ATP [cytosol] → ADP [cytosol] + H+ [cytosol] + Phosphate [cytosol] + Phosphatidylglycerophosphate (ditetradec-7-enoyl, n-C14:1) [periplasm]. Phosphatidylglycerophosphate transport via ABC system (n-C14:1, periplasm), encoded by UM146_12980.
- Phosphatidylglycerophosphate (dihexadecanoyl, n-C16:0) [cytosol] + H2O [cytosol] + ATP [cytosol] → H+ [cytosol] + ADP [cytosol] + Phosphatidylglycerophosphate (dihexadecanoyl, n-C16:0) [periplasm] + Phosphate [cytosol]. Phosphatidylglycerophosphate transport via ABC system (n-C16:0, periplasm), encoded by UM146_12980.
- H2O [cytosol] + Phosphatidylglycerophosphate (dihexadec-9-enoyl, n-C16:1) [cytosol] + ATP [cytosol] → H+ [cytosol] + ADP [cytosol] + Phosphate [cytosol] + Phosphatidylglycerophosphate (dihexadec-9-enoyl, n-C16:1) [periplasm]. Phosphatidylglycerophosphate transport via ABC system (n-C16:1, periplasm), encoded by UM146_12980.
- H2O [cytosol] + Phosphatidylglycerophosphate (dioctadecanoyl, n-C18:0) [cytosol] + ATP [cytosol] → H+ [cytosol] + ADP [cytosol] + Phosphate [cytosol] + Phosphatidylglycerophosphate (dioctadecanoyl, n-C18:0) [periplasm]. Phosphatidylglycerophosphate transport via ABC system (n-C18:0, periplasm), encoded by UM146_12980.
- Phosphatidylglycerophosphate (dioctadec-11-enoyl, n-C18:1) [cytosol] + ATP [cytosol] + H2O [cytosol] → H+ [cytosol] + ADP [cytosol] + Phosphate [cytosol] + Phosphatidylglycerophosphate (dioctadec-11-enoyl, n-C18:1) [periplasm]. Phosphatidylglycerophosphate transport via ABC system (n-C18:1, periplasm), encoded by UM146_12980.
- H2O [cytosol] + Protoheme [cytosol] + ATP [cytosol] → H+ [cytosol] + ADP [cytosol] + Phosphate [cytosol] + Protoheme [periplasm]. Protoheme transport via ABC system (periplasm) (EC 3.6.3.41), encoded by UM146_05800 and UM146_05805 and UM146_05810 and UM146_05815 and UM146_05820.
- L-Phenylalanine [periplasm] + H+ [periplasm] ⇌ L-Phenylalanine [cytosol] + H+ [cytosol]. L-phenylalanine reversible transport via proton symport (periplasm), encoded by UM146_09675 or UM146_23340 or UM146_14635.
- (R)-Pantothenate [periplasm] + Sodium [periplasm] → (R)-Pantothenate [cytosol] + Sodium [cytosol]. Pantothenate sodium symporter (periplasm), encoded by UM146_00075.
- Propanal [cytosol] ⇌ Propanal [periplasm]. Propanal transport via channel (periplasm), no gene assigned.
- Propionate (n-C3:0) [periplasm] + Sodium [periplasm] → Sodium [cytosol] + Propionate (n-C3:0) [cytosol]. Na+/Propionate symporter (periplasm), encoded by UM146_12530.
- Phenylpropanoate [periplasm] + H+ [periplasm] ⇌ H+ [cytosol] + Phenylpropanoate [cytosol]. 3-phenylpropionate transport via proton symport, reversible (periplasm), encoded by UM146_04010.
- L-Prolinylglycine [periplasm] + ATP [cytosol] + H2O [cytosol] → H+ [cytosol] + ADP [cytosol] + L-Prolinylglycine [cytosol] + Phosphate [cytosol]. L-Prolinylglycine (Pro-Gly) transport via ABC system (periplasm), encoded by UM146_17890 and UM146_17885 and UM146_17880 and UM146_17875 and UM146_17870.
- H2O [cytosol] + ATP [cytosol] + L-Proline [periplasm] → H+ [cytosol] + ADP [cytosol] + Phosphate [cytosol] + L-Proline [cytosol]. L-proline transport via ABC system (periplasm), encoded by UM146_03195 and UM146_03190 and UM146_03185.
- L-Proline [periplasm] + H+ [periplasm] ⇌ L-Proline [cytosol] + H+ [cytosol]. L-proline reversible transport via proton symport (periplasm), encoded by UM146_20790.
- L-Proline [periplasm] + Sodium [periplasm] → L-Proline [cytosol] + Sodium [cytosol]. Na+/Proline-L symporter (periplasm), encoded by UM146_12530.
- Putrescine [periplasm] + H2O [cytosol] + ATP [cytosol] → H+ [cytosol] + ADP [cytosol] + Putrescine [cytosol] + Phosphate [cytosol]. Putrescine transport via ABC system (periplasm) (EC 3.6.3.31), encoded by (UM146_13380 and UM146_13375 and UM146_13370 and UM146_13365) or (UM146_11690 and UM146_11695 and UM146_11700 and UM146_11705) or (UM146_09825 and UM146_09820 and UM146_09815 and UM146_09810).
- Ornithine [cytosol] + Putrescine [periplasm] ⇌ Ornithine [periplasm] + Putrescine [cytosol]. Putrescine/ornithine antiporter (periplasm), encoded by UM146_14110.
- Ornithine [cytosol] + L-Arginine [periplasm] ⇌ L-Arginine [cytosol] + Ornithine [periplasm]. Arginine/ornithine antiporter (periplasm), encoded by UM146_09140.
- L-Arginine [periplasm] + Agmatine [cytosol] ⇌ Agmatine [periplasm] + L-Arginine [cytosol]. Arginine/agmatine antiport (periplasm), encoded by UM146_20810.
- L-Arginine [cytosol] + H+ [periplasm] → H+ [cytosol] + L-Arginine [periplasm]. L-arginine transport out via proton antiport (cytoplasm to periplasm), encoded by UM146_01930.
- H2O [cytosol] + ATP [cytosol] + L-Arginine [periplasm] → H+ [cytosol] + ADP [cytosol] + Phosphate [cytosol] + L-Arginine [cytosol]. L-arginine transport via ABC system (periplasm) (EC 3.6.3.21), encoded by (UM146_05260 and UM146_05275 and UM146_05280 and UM146_05270) or (UM146_13335 and UM146_13350 and UM146_13345 and UM146_13330 and UM146_13340).
- H2O [cytosol] + ATP [cytosol] + Ornithine [periplasm] → H+ [cytosol] + ADP [cytosol] + Ornithine [cytosol] + Phosphate [cytosol]. Ornithine transport via ABC system (periplasm) (EC 3.6.3.21), encoded by UM146_05260 and UM146_05275 and UM146_05280 and UM146_05270.
- Putrescine [periplasm] + H+ [periplasm] → H+ [cytosol] + Putrescine [cytosol]. Putrescine transport in via proton symport, encoded by puuP or UM146_14110.
- Pyridoxamine [periplasm] → Pyridoxamine [cytosol]. Pyridoxamine import, no gene assigned.
- Pyridoxine [periplasm] → Pyridoxine [cytosol]. Pyridoxine import, no gene assigned.
- Pyridoxal [periplasm] → Pyridoxal [cytosol]. Pyridoxal import, no gene assigned.
- Quinate [periplasm] ⇌ Quinate [cytosol]. Quinate transport (periplasm), no gene assigned.
- H2O [cytosol] + D-Ribose [periplasm] + ATP [cytosol] → H+ [cytosol] + ADP [cytosol] + Phosphate [cytosol] + D-Ribose [cytosol]. D-ribose transport via ABC system (periplasm) (EC 3.6.3.17), encoded by (UM146_21415 and UM146_21400 and UM146_21405 and UM146_21410) or (UM146_18935 and UM146_18945 and UM146_18940 and UM146_18930) or (UM146_20670 and UM146_20675 and alsC).
- H+ [periplasm] + L-Rhamnose [periplasm] → H+ [cytosol] + L-Rhamnose [cytosol]. L-rhamnose transport via proton symport (periplasm), encoded by UM146_19765.
- Phosphoenolpyruvate [cytosol] + D-Sorbitol [periplasm] → D-Sorbitol 6-phosphate [cytosol] + Pyruvate [cytosol]. D-sorbitol transport via PEP:Pyr PTS (periplasm), encoded by UM146_04545 and UM146_04540 and UM146_03080 and UM146_03070 and UM146_03075.
- L-Serine [periplasm] + H+ [periplasm] ⇌ H+ [cytosol] + L-Serine [cytosol]. L-serine reversible transport via proton symport (periplasm), encoded by UM146_02585 or UM146_00750.
- Sodium [periplasm] + L-Serine [periplasm] → L-Serine [cytosol] + Sodium [cytosol]. L-serine via sodium symport (periplasm), encoded by UM146_00870.
- Shikimate [periplasm] + H+ [periplasm] → H+ [cytosol] + Shikimate [cytosol]. Shikimate transport in via proton symport (periplasm), encoded by UM146_07230.
- Phosphoenolpyruvate [cytosol] + Sucrose [periplasm] → Pyruvate [cytosol] + Sucrose 6-phosphate [cytosol]. Sucrose transport via PEP:Pyr  (periplasm), encoded by UM146_04535 and UM146_04485 and UM146_04545 and UM146_04540.
- H2O [cytosol] + sulfoacetate [periplasm] + ATP [cytosol] → sulfoacetate [cytosol] + H+ [cytosol] + ADP [cytosol] + Phosphate [cytosol]. Sulfoacetate transport via ABC system (periplasm), encoded by ssuA and UM146_12880 and UM146_12875.
- 3 H+ [periplasm] + D-tartrate [periplasm] → D-tartrate [cytosol] + 3 H+ [cytosol]. D-tartrate transport via proton symport (3 H) (periplasm), encoded by UM146_20850.
- H2O [cytosol] + Taurine [periplasm] + ATP [cytosol] → Taurine [cytosol] + ADP [cytosol] + H+ [cytosol] + Phosphate [cytosol]. Taurine transport via ABC system (periplasm) (EC 3.6.3.36), encoded by UM146_15535 and UM146_15530 and UM146_15525.
- fused thiol:disulfide interchange protein (reduced) [cytosol] + protein disulfide isomerase II (oxidized) [periplasm] → fused thiol:disulfide interchange protein (oxidized) [cytosol] + protein disulfide isomerase II (reduced) [periplasm]. Thiol:disulfide reductase (DsbC), encoded by UM146_02055 and UM146_20920.
- fused thiol:disulfide interchange protein (reduced) [cytosol] + periplasmic disulfide isomerase/thiol-disulphide oxidase (oxidized) [periplasm] → periplasmic disulfide isomerase/thiol-disulphide oxidase (reduced) [periplasm] + fused thiol:disulfide interchange protein (oxidized) [cytosol]. Thiol:disulfide reductase (DsbG), encoded by UM146_20920 and UM146_14480.
- Thymidine [periplasm] + H+ [periplasm] → H+ [cytosol] + Thymidine [cytosol]. Thymidine transport in via proton symport (periplasm), encoded by UM146_04635 or UM146_01690.
- Thymidine [periplasm] + H+ [periplasm] ⇌ H+ [cytosol] + Thymidine [cytosol]. THMDt2rpp, encoded by UM146_04595.
- Thiamin [periplasm] + H2O [cytosol] + ATP [cytosol] → ADP [cytosol] + H+ [cytosol] + Thiamin [cytosol] + Phosphate [cytosol]. Thiamine transport via ABC system (periplasm), encoded by UM146_23135 and UM146_23130 and UM146_23125.
- H+ [periplasm] + Thymine [cytosol] → Thymine [periplasm] + H+ [cytosol]. Thymine transport out via proton antiport (periplasm), no gene assigned.
- Phosphoenolpyruvate [cytosol] + Trehalose [periplasm] → Pyruvate [cytosol] + alpha,alpha'-Trehalose 6-phosphate [cytosol]. Trehalose transport via PEP:Pyr PTS (periplasm) (EC 2.7.1.69), encoded by UM146_04535 and UM146_04545 and UM146_04540 and UM146_21465.
- L-Tryptophan [periplasm] + H+ [periplasm] ⇌ H+ [cytosol] + L-Tryptophan [cytosol]. L-tryptophan reversible transport via proton symport (periplasm), encoded by UM146_00565 or UM146_18735 or UM146_09675 or UM146_23340.
- L-Tyrosine [periplasm] + H+ [periplasm] ⇌ H+ [cytosol] + L-Tyrosine [cytosol]. L-tyrosine reversible transport via proton symport (periplasm), encoded by UM146_09675 or UM146_07635 or UM146_23340 or UM146_14635.
- Uracil [periplasm] + H+ [periplasm] → Uracil [cytosol] + H+ [cytosol]. Uracil transport in via proton symport (periplasm), encoded by UM146_04240.
- H+ [periplasm] + Uracil [periplasm] ⇌ Uracil [cytosol] + H+ [cytosol]. URAt2rpp, encoded by UM146_12580.
- Urea [periplasm] ⇌ Urea [cytosol]. Urea transport via facilitate diffusion (periplasm), encoded by UM146_19865.
- H+ [periplasm] + Uridine [periplasm] → H+ [cytosol] + Uridine [cytosol]. Uridine transport in via proton symport (periplasm), encoded by UM146_04635 or UM146_01690.
- Uridine [periplasm] + H+ [periplasm] ⇌ H+ [cytosol] + Uridine [cytosol]. URIt2rpp, encoded by UM146_04595.
- L-Valine [periplasm] + H2O [cytosol] + ATP [cytosol] → H+ [cytosol] + ADP [cytosol] + Phosphate [cytosol] + L-Valine [cytosol]. L-valine transport via ABC system (periplasm), encoded by UM146_17360 and UM146_17365 and UM146_17375 and UM146_17395 and UM146_17370.
- L-Valine [periplasm] + H+ [periplasm] ⇌ H+ [cytosol] + L-Valine [cytosol]. L-valine reversible transport via proton symport (periplasm), encoded by UM146_15355 or (UM146_03170 and UM146_03175).
- Xanthine [periplasm] + H+ [periplasm] → H+ [cytosol] + Xanthine [cytosol]. Xanthine transport in via proton symport (periplasm), encoded by UM146_18425 or UM146_02110.
- Xanthine [periplasm] ⇌ Xanthine [cytosol]. Xanthine reversible transport (periplasm), no gene assigned.
- Xanthosine [periplasm] + H+ [periplasm] ⇌ H+ [cytosol] + Xanthosine [cytosol]. Xanthosine transport via proton symport (periplasm), encoded by UM146_04595.
- H+ [periplasm] + L-Xylulose [periplasm] → H+ [cytosol] + L-Xylulose [cytosol]. L-xylulose transport in via proton symport (periplasm), encoded by UM146_18060 and UM146_18065 and yiaO.
- D-Xylose [periplasm] + H2O [cytosol] + ATP [cytosol] → H+ [cytosol] + ADP [cytosol] + D-Xylose [cytosol] + Phosphate [cytosol]. D-xylose transport via ABC system (periplasm), encoded by UM146_18000 and UM146_18005 and UM146_18010.
- H+ [periplasm] + 4-Hydroxy-L-threonine [periplasm] ⇌ 4-Hydroxy-L-threonine [cytosol] + H+ [cytosol]. 4-hydroxy-L-threonine transport, encoded by UM146_00750.
- H+ [periplasm] + 1-deoxy-D-xylulose [periplasm] → 1-deoxy-D-xylulose [cytosol] + H+ [cytosol]. 1-deoxy-d-xyluose transport, no gene assigned.
- N-Acetyl-D-galactosamine [periplasm] + Phosphoenolpyruvate [cytosol] → Pyruvate [cytosol] + N Acetyl D galactosamine 6 phosphate [cytosol]. N-Acetyl-D-galactosamine transport via PEP:Pyr PTS  (periplasm), encoded by UM146_00695 and UM146_00690 and UM146_00685 and UM146_00680 and UM146_00675.
- H2O [cytosol] + L-Arabinose [periplasm] + ATP [cytosol] → H+ [cytosol] + ADP [cytosol] + Phosphate [cytosol] + L-Arabinose [cytosol]. L-arabinose transport via ABC system (periplasm) (EC 3.6.3.17), encoded by UM146_07665 and UM146_07670 and UM146_07675.
- H+ [periplasm] + L-Arabinose [periplasm] ⇌ L-Arabinose [cytosol] + H+ [cytosol]. L-arabinose transport via proton symport (periplasm), encoded by UM146_02220.
- L-Arabinose [cytosol] + H+ [periplasm] → H+ [cytosol] + L-Arabinose [periplasm]. L-arabinose transport via proton antiport (periplasm), encoded by UM146_09380.
- 1,5-Diaminopentane [cytosol] + L-Lysine [periplasm] + H+ [periplasm] → H+ [cytosol] + L-Lysine [cytosol] + 1,5-Diaminopentane [periplasm]. Lysine/Cadaverine antiporter (periplasm), encoded by UM146_20900.
- L-Lysine [cytosol] + H+ [periplasm] → H+ [cytosol] + L-Lysine [periplasm]. L-lysine transport out via proton antiport (cytoplasm to periplasm), encoded by UM146_01930.
- H2O [cytosol] + L-Lysine [periplasm] + ATP [cytosol] → H+ [cytosol] + ADP [cytosol] + Phosphate [cytosol] + L-Lysine [cytosol]. L-lysine transport via ABC system (periplasm) (EC 3.6.3.21), encoded by UM146_05260 and UM146_05275 and UM146_05280 and UM146_05270.
- L-Lysine [periplasm] + H+ [periplasm] → H+ [cytosol] + L-Lysine [cytosol]. L-lysine transport in via proton symport (periplasm), encoded by UM146_06010.
- Citrate [cytosol] + H+ [periplasm] → H+ [cytosol] + Citrate [periplasm]. Citrate transport out via proton antiport (periplasm), no gene assigned.
- Succinate [cytosol] + Citrate [periplasm] → Succinate [periplasm] + Citrate [cytosol]. Citrate transport via succinate antiport (periplasm), encoded by UM146_14450.
- 2 H+ [periplasm] + Succinate [periplasm] → 2 H+ [cytosol] + Succinate [cytosol]. Succinate transport via proton symport (2 H) (periplasm), encoded by UM146_17795.
- L-Aspartate [periplasm] + Succinate [cytosol] → Succinate [periplasm] + L-Aspartate [cytosol]. Succinate:aspartate antiporter (periplasm), encoded by UM146_20930 or UM146_20850 or UM146_14405. Closed in the default model.
- 3 H+ [periplasm] + Succinate [periplasm] → Succinate [cytosol] + 3 H+ [cytosol]. Succintate transport via proton symport (3 H) (periplasm), encoded by UM146_20850 or UM146_20930.
- Succinate [cytosol] + H+ [periplasm] → H+ [cytosol] + Succinate [periplasm]. Succinate transport out via proton antiport (periplasm), no gene assigned.
- Succinate [cytosol] + L-tartrate [periplasm] ⇌ L-tartrate [cytosol] + Succinate [periplasm]. Tartrate/succinate antiporter (periplasm), encoded by UM146_00985.
- Succinate [cytosol] + Fumarate [periplasm] → Succinate [periplasm] + Fumarate [cytosol]. Succinate:fumarate antiporter (periplasm), encoded by UM146_20850 or UM146_14405 or UM146_20930. Closed in the default model.
- Succinate [cytosol] + L-Malate [periplasm] → Succinate [periplasm] + L-Malate [cytosol]. Succinate:malate antiporter (periplasm), encoded by UM146_20930 or UM146_20850 or UM146_14405. Closed in the default model.
- L-Malate [cytosol] + H+ [periplasm] → H+ [cytosol] + L-Malate [periplasm]. L-malate transport out via proton antiport (periplasm), no gene assigned.
- L-Malate [periplasm] + 2 H+ [periplasm] → 2 H+ [cytosol] + L-Malate [cytosol]. Malate transport via proton symport (2 H) (periplasm), encoded by UM146_17795.
- L-Malate [periplasm] + 3 H+ [periplasm] → 3 H+ [cytosol] + L-Malate [cytosol]. Malate transport via proton symport (3 H) (periplasm), encoded by UM146_20850 or UM146_20930.
- Succinate [cytosol] + D-tartrate [periplasm] → D-tartrate [cytosol] + Succinate [periplasm]. Succinate:D-tartrate antiporter (periplasm), encoded by UM146_20850. Closed in the default model.
- H2O [cytosol] + D-Carnitine [periplasm] + ATP [cytosol] → H+ [cytosol] + ADP [cytosol] + Phosphate [cytosol] + D-Carnitine [cytosol]. D-carnitine transport via ABC system (periplasm), encoded by UM146_03195 and UM146_03190 and UM146_03185.
- D-Carnitine [periplasm] + H+ [periplasm] ⇌ H+ [cytosol] + D-Carnitine [cytosol]. D-carnitine outward transport (H+ antiport), encoded by UM146_20790.
- L-Carnitine [periplasm] + D-Carnitine [cytosol] → D-Carnitine [periplasm] + L-Carnitine [cytosol]. L-carnitine/D-carnitine antiporter (periplasm), encoded by UM146_22980.
- H2O [cytosol] + L-Cysteine [cytosol] + ATP [cytosol] → H+ [cytosol] + ADP [cytosol] + L-Cysteine [periplasm] + Phosphate [cytosol]. L-cysteine export via ABC system (cytoplasm to periplasm) (EC 3.6.3.21), encoded by UM146_13105 and UM146_13100.
- H2O [cytosol] + L-Cysteine [periplasm] + ATP [cytosol] → H+ [cytosol] + L-Cysteine [cytosol] + ADP [cytosol] + Phosphate [cytosol]. L-cysteine uptake via ABC system (periplasm) (EC 3.6.3.21), no gene assigned.
- L-Cysteine [cytosol] → L-Cysteine [periplasm]. L-cysteine export via facilitated transport, encoded by UM146_03825 or UM146_09325.
- H+ [periplasm] + Formate [periplasm] → H+ [cytosol] + Formate [cytosol]. Formate transport via proton symport (uptake only, periplasm), encoded by UM146_13030.
- Formate [cytosol] → Formate [periplasm]. Formate transport via diffusion (cytoplasm to periplasm), encoded by UM146_13030.
- H2O [cytosol] + Reduced glutathione [cytosol] + ATP [cytosol] → H+ [cytosol] + Reduced glutathione [periplasm] + ADP [cytosol] + Phosphate [cytosol]. Glutathione export via ABC system (cytoplasm to periplasm), encoded by UM146_13105 and UM146_13100.
- Reduced glutathione [periplasm] + H2O [cytosol] + ATP [cytosol] → H+ [cytosol] + ADP [cytosol] + Phosphate [cytosol] + Reduced glutathione [cytosol]. Reduced glutathione via ABC system (periplasm), encoded by UM146_13505 and UM146_13500 and UM146_13495 and UM146_13490.
- Lactose [cytosol] + H+ [periplasm] → Lactose [periplasm] + H+ [cytosol]. Lactose transport via proton aniport (periplasm), encoded by UM146_05945 or UM146_09380.
- H+ [periplasm] + Lactose [periplasm] ⇌ H+ [cytosol] + Lactose [cytosol]. Lactose transport via proton symport (periplasm), encoded by UM146_15590.
- H2O [cytosol] + Spermidine [periplasm] + ATP [cytosol] → H+ [cytosol] + ADP [cytosol] + Phosphate [cytosol] + Spermidine [cytosol]. Spermidine transport via ABC system (periplasm) (EC 3.6.3.31), encoded by (UM146_11690 and UM146_11695 and UM146_11700 and UM146_11705) or (UM146_09825 and UM146_09820 and UM146_09815 and UM146_09810).
- H+ [periplasm] + Spermidine [cytosol] → H+ [cytosol] + Spermidine [periplasm]. Spermidine transport out via proton antiport (periplasm), encoded by UM146_09170 and UM146_09165.
- H2O [cytosol] + L-Threonine [periplasm] + ATP [cytosol] → H+ [cytosol] + ADP [cytosol] + Phosphate [cytosol] + L-Threonine [cytosol]. L-threonine transport via ABC system (periplasm), encoded by UM146_17360 and UM146_17365 and UM146_17375 and UM146_17395 and UM146_17370.
- L-Threonine [cytosol] + H+ [periplasm] → H+ [cytosol] + L-Threonine [periplasm]. L-threonine efflux transport via proton antiport (periplasm), encoded by UM146_13580 or UM146_19250.
- L-Threonine [periplasm] + H+ [periplasm] ⇌ H+ [cytosol] + L-Threonine [cytosol]. L-threonine reversible transport via proton symport (periplasm), encoded by UM146_00750.
- L-Threonine [periplasm] + Sodium [periplasm] → L-Threonine [cytosol] + Sodium [cytosol]. L-threonine  via sodium symport (periplasm), encoded by UM146_00870.
- D-Arabinose [cytosol] + H+ [periplasm] → H+ [cytosol] + D-Arabinose [periplasm]. D-arabinose transport via proton antiport (periplasm), encoded by UM146_09380.
- D-Arabinose [periplasm] + H+ [periplasm] ⇌ H+ [cytosol] + D-Arabinose [cytosol]. D-arabinose transport via proton symport (periplasm), encoded by UM146_02220.
- H2O [cytosol] + D-Arabinose [periplasm] + ATP [cytosol] → H+ [cytosol] + ADP [cytosol] + Phosphate [cytosol] + D-Arabinose [cytosol]. D-arabinose transport via ABC system (periplasm), encoded by UM146_07665 and UM146_07670 and UM146_07675.

Subsystem: Transport, Inner Membrane